2702.469 (emmamglass/bacterialvaginosis_interactions): Phenylalanine metabolism
Organism: Gardnerella vaginalis
5 reactions and 7 genes.
The model file names no subsystems; reactions are grouped by the subsystem or pathway that their identifiers have in BiGG, VMH, KEGG or MetaCyc, so a group may be only a fragment of its pathway.
Identifiers like gvg:HMPREF0421_20325 are KEGG genes, often of other species, which seem to stand in for this genome's matching genes.

- L-Glutamate + Phenylpyruvate ⇌ 2-Oxoglutarate + L-Phenylalanine in the cytosol. Phenylalanine Transaminase (EC 2.6.1.1, 2.6.1.5, 2.6.1.57), encoded by gvg:HMPREF0421_20325 or gvh:HMPREF9231_0222.
- 2-Phenylacetamide + H2O + H+ ⇌ NH3 + PACT in the cytosol. 2-phenylacetamide amidohydrolase (EC 3.5.1.4), encoded by lagg:B0E33_10030.
- PACT + ATP + CoA → Phenylacetyl-CoA + PPi + AMP + 2 H+ in the cytosol. Phenylacetate-Coa Ligase (EC 6.2.1.30), encoded by dov:DSCO28_35770 or dwd:DSCW_47150.
- NAD + CoA + Acetaldehyde ⇌ NADH + Acetyl-CoA + H+ in the cytosol. Acetaldehyde Dehydrogenase (Acetylating) (EC 1.2.1.10), encoded by gvh:HMPREF9231_0240.
- Phenylpyruvate ⇌ enol-Phenylpyruvate in the cytosol. Phenylpyruvate keto-enol-isomerase (EC 5.3.2.1), encoded by nop:Nos7524_1812.

Genes: dov:DSCO28_35770, dwd:DSCW_47150, gvg:HMPREF0421_20325, gvh:HMPREF9231_0222, lagg:B0E33_10030, gvh:HMPREF9231_0240, nop:Nos7524_1812